One subsystem of AGORA2 Dorea sp D27, a genome-scale metabolic model of Dorea sp D27, version 2.01: 8 reactions and 11 genes.

1. Alanine dehydrogenase (EC 1.4.1.1)
   L-alanine + H2O + NAD+ <-> H+ + NADH + Ammonium + Pyruvate  (cytosol)
   Genes: HMPREF0980_RS16455 or HMPREF0980_RS17420

2. Alanine Racemase, EC 5.1.1.1
   L-alanine <-> D-alanine  (cytosol)
   Genes: HMPREF0980_RS05265

3. D-alanine--D-alanine ligase (EC 6.3.2.4)
   2 D-alanine + ATP -> ADP + D-Alanyl-D-alanine + H+ + phosphate  (cytosol)
   Genes: HMPREF0980_RS14640

4. Argininosuccinate Lyase, EC 4.3.2.1
   N(omega)-(L-Arginino)succinate <-> L-arginine + Fumarate  (cytosol)
   Genes: HMPREF0980_RS04285

5. Argininosuccinate Synthase, EC 6.3.4.5
   L-aspartate + ATP + L-citrulline -> AMP + N(omega)-(L-Arginino)succinate + H+ + Diphosphate  (cytosol)
   Genes: HMPREF0980_RS11500

6. asparagine synthetase, EC 6.3.1.1
   L-aspartate + ATP + Ammonium -> AMP + L-asparagine + H+ + Diphosphate  (cytosol)
   Genes: HMPREF0980_RS04760

7. L-Asparagine Amidohydrolase / Cyanoamino Acid Metabolism / Nitrogen Metabolism Ec:3.5.1.1 Ec:3.5.1.38
   L-asparagine + H2O -> L-aspartate + Ammonium  (cytosol)
   Genes: HMPREF0980_RS01815

8. Aspartate Transaminase, EC 2.6.1.1
   2-Oxoglutarate + L-aspartate <-> L-glutamate + Oxaloacetate  (cytosol)
   Genes: (HMPREF0980_RS11640 or HMPREF0980_RS05550 or HMPREF0980_RS03275) or HMPREF0980_RS11640

Genes: HMPREF0980_RS14640, HMPREF0980_RS16455, HMPREF0980_RS17420, HMPREF0980_RS05265, HMPREF0980_RS04285, HMPREF0980_RS11500, HMPREF0980_RS04760, HMPREF0980_RS11640, HMPREF0980_RS05550, HMPREF0980_RS03275, HMPREF0980_RS01815

Subsystem: Alanine and aspartate metabolism